1163741.3 (emmamglass/PATHGENN): Sulfur metabolism
Organism: Helicobacter pylori Shi169
3 reactions and 2 genes.
The model file names no subsystems; reactions are grouped by the subsystem or pathway that their identifiers have in BiGG, VMH, KEGG or MetaCyc, so a group may be only a fragment of its pathway.
Gene identifiers with a prefix, such as capn:CBG49_08815, appear to be sequence matches in KEGG and can belong to other species.

reaction | equation | compartment | EC | gene rule | PMID
3'-Phospho-5'-Adenylyl Sulfate 3'-Phosphohydrolase | 3-phosphoadenylylsulfate + H2O -> Phosphate + APS | cytosol | 3.1.3.7 | capn:CBG49_08815 | -
dimethyl sulfide:menaquinone oxidoreductase | Methyl sulfide + H2O + mql7 <-> DMSO + Menaquinol | cytosol | 1.8.5.3 | baci:B1NLA3E_19170 | -
Hydrogen-sulfide:ferredoxin oxidoreductase | 3 H2O + H2S + 6 Oxidizedferredoxin <-> 6 H+ + Sulfite + 6 Reducedferredoxin | cytosol | 1.8.7.1 | - | -

Genes: capn:CBG49_08815, baci:B1NLA3E_19170